One subsystem of model_iCHO2291 (LewisLabUCSD/iCHO3K), a genome-scale metabolic model of an organism or community that the file does not name: 16 reactions and 19 genes.

1. alanine-glyoxylate transaminase (irreversible), mitochondrial, EC 2.6.1.44
   Glyoxylate; oxoethanoate + L-alanine -> pyruvate + Glycine  (mitochondrion)
   Genes: (100759906) or (100753688)

2. alanine-glyoxylate transaminase (irreversible), (peroxisomal), EC 2.6.1.44
   Glyoxylate; oxoethanoate + L-alanine -> Glycine + pyruvate  (peroxisome)
   Genes: 100771278

3. Hydrolysis of Alanylalanine, EC 3.4.13.20
   H2O + D-Alanyl-D-alanine -> 2 L-alanine  (cytosol)
   Genes: 100761203 or 100760626

4. alanine racemase, EC 5.1.1.1
   L-alanine <-> D-alanine  (cytosol)

5. L-asparaginase (mitochondrial), EC 3.5.1.1
   H2O + L-asparagine -> L-aspartate(1-) + Ammonium  (mitochondrion)
   Genes: 100754434

6. aspartate N-acetyltransferase, mitochondrial, EC 2.3.1.17
   L-aspartate(1-) + Acetyl-CoA -> proton + Coenzyme A + N-acetyl-L-aspartate(2-)  (mitochondrion)
   Genes: 100769399

7. aspartate transaminase, EC 2.6.1.1
   2-Oxoglutarate + L-aspartate(1-) <-> L-glutamate(1-) + Oxaloacetate  (mitochondrion)
   Genes: 100762838

8. D-aspartate oxidase, peroxisomal, EC 1.4.3.1
   O2 + H2O + D-aspartate(1-) -> Hydrogen peroxide + Ammonium + Oxaloacetate  (peroxisome)
   Genes: 100773572

9. N-Acetyl-L-aspartate amidohydrolase, EC 3.5.1.15
   H2O + N-acetyl-L-aspartate(2-) -> L-aspartate(1-) + acetate  (cytosol)
   Genes: (100763612) or (100767695)

10. argininosuccinate synthase, EC 6.3.4.5
   ATP(4-) + L-aspartate(1-) + L-citrulline -> proton + AMP(2-) + Diphosphate(3-) + N(omega)-(L-Arginino)succinate  (cytosol)
   Genes: 100762274

11. argininosuccinate lyase, EC 4.3.2.1
   N(omega)-(L-Arginino)succinate -> Fumarate + L-argininium(1+)  (cytosol)
   Genes: 100756687

12. asparagine synthase (glutamine-hydrolysing), EC 6.3.5.4
   H2O + ATP(4-) + L-aspartate(1-) + L-glutamine -> proton + L-glutamate(1-) + AMP(2-) + Diphosphate(3-) + L-asparagine  (cytosol)
   Genes: 100760225

13. L-asparaginase, EC 3.5.1.1
   H2O + L-asparagine -> Ammonium + L-aspartate(1-)  (cytosol)
   Genes: 100754434

14. L-Aspartate oxidase, EC 1.4.3.2
   O2 + H2O + L-aspartate(1-) -> Ammonium + Hydrogen peroxide + Oxaloacetate  (cytosol)
   Genes: (100753207) or (100773063)

15. aspartate transaminase, EC 2.6.1.1
   2-Oxoglutarate + L-aspartate(1-) <-> L-glutamate(1-) + Oxaloacetate  (cytosol)
   Genes: (100762297) or (100750547)

16. Aspartate dehydrogenase, EC 1.4.1.21
   H2O + NADP(-3) + L-aspartate(1-) -> Ammonium + NADPH(-4) + Oxaloacetate  (cytosol)
   Genes: 100755598

Genes: 100759906, 100753688, 100771278, 100761203, 100760626, 100756687, 100762274, 100754434, 100760225, 100769399, 100753207, 100773063, 100762297, 100750547, 100762838, 100773572, 100763612, 100767695, 100755598

Subsystem: ALANINE AND ASPARTATE METABOLISM